Path2Models BMID000000142300: Glycerophospholipid metabolism
Organism: Chlamydia trachomatis A/7249
12 reactions and 21 genes.
The model assigns no subsystems; reactions are grouped by the KEGG pathway of their KEGG reaction, so a group may be only a fragment of its pathway. Arrows are two-way because the pipeline did not curate directions.

reaction | equation | compartment | EC | gene rule | PMID
MNXR58187_i: CDP-diacylglycerol:L-serine 3-phosphatidyltransferase | H(+) + CMP + 3-sn-phosphatidyl-L-serine ⇌ a CDP-diacylglycerol + L-serine | intracellular | 2.7.8.8 | A7249_00889 or MetaCyc_GJU4_879_MONOMER | -
MNXR5890_i: CTP:phosphatidate cytidyltransferase | H(+) + diphosphate(3-) + a CDP-diacylglycerol ⇌ H(+) + a 1,2-diacylglycerol-3-phosphate + CTP(3-) | intracellular | 2.7.7.41 | A7249_00483 or MetaCyc_GJU4_478_MONOMER | -
MNXR7806_i: acyl-CoA:1-acyl-sn-glycerol-3-phosphate 2-O-acyltransferase | a 1,2-diacylglycerol-3-phosphate + CoA ⇌ 1-acyl-sn-glycerol 3-phosphate + acyl-CoA | intracellular | 2.3.1.51 | A7249_00485 or A7249_00835 or MetaCyc_GJU4_480_MONOMER or MetaCyc_GJU4_824_MONOMER | -
MNXR6027_i: acyl-CoA:sn-glycerol-3-phosphate 1-O-acyltransferase | CoA + 1-acyl-sn-glycerol 3-phosphate ⇌ acyl-CoA + sn-glycerol 3-phosphate(2-) | intracellular | 2.3.1.15 | A7249_00868 or A7249_00872 or MetaCyc_GJU4_858_MONOMER | -
MNXR2438_i: sn-Glycerol-3-phosphate:NAD+ 2-oxidoreductase | H(+) + NADH(2-) + glycerone phosphate ⇌ sn-glycerol 3-phosphate(2-) + NAD(+) | intracellular | 1.1.1.261, 1.1.1.8, 1.1.1.94 | A7249_00766 | -
MNXR2439_i: sn-Glycerol-3-phosphate:NADP+ 2-oxidoreductase | H(+) + NADPH + glycerone phosphate ⇌ NADP(+) + sn-glycerol 3-phosphate(2-) | intracellular | 1.1.1.261, 1.1.1.94 | A7249_00766 or MetaCyc_GJU4_755_MONOMER | -
MNXR1099_i: CDP-diacylglycerol:sn-glycerol-3-phosphate 3-phosphatidyltransferase | H(+) + CMP + 3-(3-sn-phosphatidyl)-sn-glycerol 1-phosphate ⇌ a CDP-diacylglycerol + sn-glycerol 3-phosphate(2-) | intracellular | 2.7.8.5 | A7249_00533 or A7249_00856 or MetaCyc_GJU4_526_MONOMER or MetaCyc_GJU4_847_MONOMER | -
MNXR56093_i: Phosphatidylglycerophosphate phosphohydrolase | H2O + 3-(3-sn-phosphatidyl)-sn-glycerol 1-phosphate ⇌ sn-glycerol 3-phosphate(2-) + phosphate | intracellular | 3.1.3.27 | - | -
MNXR25497_i: Phosphatidylcholine phosphatidohydrolase | H(+) + a 1,2-diacylglycerol-3-phosphate + choline ⇌ a 1,2-diacyl-sn-glycero-3-phosphocholine + H2O | intracellular | 3.1.4.4 | MetaCyc_GJU4_298_MONOMER | -
MNXR57369_i: L-1-phosphatidylethanolamine:L-serine phosphatidyltransferase | ethanolamine + 3-sn-phosphatidyl-L-serine ⇌ sn-glycero-3-phosphoethanolamine zwitterion + L-serine | intracellular | 2.7.8.29 | A7249_00750 | -
MNXR56304_i: Phsophatidyl-L-serine carboxy-lyase | H(+) + 3-sn-phosphatidyl-L-serine ⇌ CO(2) + sn-glycero-3-phosphoethanolamine zwitterion | intracellular | 4.1.1.65 | A7249_00750 or MetaCyc_GJU4_739_MONOMER | -
MNXR59726_i: 2-Acyl-sn-glycero-3-phosphoethanolamine O-acyltransferase | 2-acyl-sn-glycero-3-phosphoethanolamine + acyl-[acyl-carrier protein] ⇌ sn-glycero-3-phosphoethanolamine zwitterion + holo-[acyl-carrier protein] | intracellular | 2.3.1.40 | MetaCyc_GJU4_825_MONOMER | -